1262872.0 (lanl/friendlyNets): superpathway of chorismate metabolism
Organism: Dorea sp. CAG:105
4 reactions and 1 gene.
The model file names no subsystems; reactions are grouped by the subsystem or pathway that their identifiers have in BiGG, VMH, KEGG or MetaCyc, so a group may be only a fragment of its pathway.

reaction | equation | compartment | EC | gene rule | PMID
GTP 7,8-8,9-dihydrolase | H2O + GTP => Formate + H+ + 7,8-Dihydroneopterin 3'-triphosphate | cytosol | 3.5.4.16 | CCX73421.1 | -
1,4-dihydroxy-2-naphthoate octaprenyltransferase | 1-4-Dihydroxy-2-naphthoate + Farnesylfarnesylgeraniol => CO2 + PPi + 2-Demethylmenaquinol 8 | cytosol | 2.5.1.74 | - | -
S-adenosylmethione:2-demthylmenaquinole methyltransferase (menaquinone 8) | S-Adenosyl-L-methionine + 2-Demethylmenaquinol 8 => S-Adenosyl-homocysteine + H+ + Menaquinol 8 | cytosol | 2.1.1.163 | - | -
5-demethylubiquinone-8 methyltransferase | S-Adenosyl-L-methionine + 2-Octaprenyl-3-methyl-5-hydroxy-6-methoxy-1,4-benzoquinone => S-Adenosyl-homocysteine + H+ + Ubiquinol-8 | cytosol | 2.1.1.64 | - | -